A KEGG organism pathway
Organism: Brassica rapa (field mustard) (Eukaryotes > Plants > Eudicots > Mustard family) (part 4 of 14)
The steps and any description are KEGG's general ones. This genome's genes are matched to them by orthology.

Reaction sequence 25
3) L-Aspartate 4-semialdehyde <=> (2S,4S)-4-Hydroxy-2,3,4,5-tetrahydrodipicolinate. L-Aspartate 4-semialdehyde + Pyruvate <=> (2S,4S)-4-Hydroxy-2,3,4,5-tetrahydrodipicolinate + H2O (R10147, EC 4.3.3.7). Catalysed by 4-hydroxy-tetrahydrodipicolinate synthase: 103862855, 103866210, 103866894.
4) (2S,4S)-4-Hydroxy-2,3,4,5-tetrahydrodipicolinate <=> 2,3,4,5-Tetrahydrodipicolinate. 2,3,4,5-Tetrahydrodipicolinate + NAD+ + H2O <=> (2S,4S)-4-Hydroxy-2,3,4,5-tetrahydrodipicolinate + NADH + H+ (R04198, EC 1.17.1.8). Catalysed by 4-hydroxy-tetrahydrodipicolinate reductase: LOC103858112 (103858112), LOC103866117 (103866117). Alternatively: 2,3,4,5-Tetrahydrodipicolinate + NADP+ + H2O <=> (2S,4S)-4-Hydroxy-2,3,4,5-tetrahydrodipicolinate + NADPH + H+ (R04199, EC 1.17.1.8). Catalysed by 4-hydroxy-tetrahydrodipicolinate reductase: LOC103858112, LOC103866117.
5) 2,3,4,5-Tetrahydrodipicolinate <=> LL-2,6-Diaminoheptanedioate. LL-2,6-Diaminoheptanedioate + 2-Oxoglutarate <=> 2,3,4,5-Tetrahydrodipicolinate + L-Glutamate + H2O (R07613, EC 2.6.1.83). Catalysed by LL-diaminopimelate aminotransferase: 103834462, 103854764, 103861095.
6) LL-2,6-Diaminoheptanedioate <=> meso-2,6-Diaminoheptanedioate (R02735, EC 5.1.1.7). Catalysed by diaminopimelate epimerase: 103829942, 103841284, 103867199.
7) meso-2,6-Diaminoheptanedioate <=> L-Lysine. meso-2,6-Diaminoheptanedioate <=> L-Lysine + CO2 (R00451, EC 4.1.1.20). Catalysed by diaminopimelate decarboxylase: 103846688, 103855942.

Reaction sequence 26
1) ADP <=> dADP. dADP + Thioredoxin disulfide + H2O <=> Thioredoxin + ADP (R02017, EC 1.17.4.1). Catalysed by ribonucleoside-diphosphate reductase subunit M1: 103827773, 103835128, 103847573; ribonucleoside-diphosphate reductase subunit M2: 103828727, 103854270, 103875249.
2) dADP <=> dATP. ATP + dADP <=> ADP + dATP (R01137, EC 2.7.4.6). Catalysed by nucleoside-diphosphate kinase: 103832567, 103833912, 103837465, 103839150, 103853542, 103861529, 103873747.
3) New starting compound: GDP <=> dGDP. dGDP + Thioredoxin disulfide + H2O <=> GDP + Thioredoxin (R02019, EC 1.17.4.1). Catalysed by ribonucleoside-diphosphate reductase subunit M1: 103827773, 103835128, 103847573; ribonucleoside-diphosphate reductase subunit M2: 103828727, 103854270, 103875249.
4) dGDP <=> dGTP. ATP + dGDP <=> ADP + dGTP (R01857, EC 2.7.4.6). Catalysed by nucleoside-diphosphate kinase: 103832567, 103833912, 103837465, 103839150, 103853542, 103861529, 103873747.
5) New starting compound: CDP <=> dCDP. dCDP + Thioredoxin disulfide + H2O <=> Thioredoxin + CDP (R02024, EC 1.17.4.1). Catalysed by ribonucleoside-diphosphate reductase subunit M1: 103827773, 103835128, 103847573; ribonucleoside-diphosphate reductase subunit M2: 103828727, 103854270, 103875249.
6) dCDP <=> dCTP. ATP + dCDP <=> ADP + dCTP (R02326, EC 2.7.4.6). Catalysed by nucleoside-diphosphate kinase: 103832567, 103833912, 103837465, 103839150, 103853542, 103861529, 103873747.
7) New starting compound: UDP <=> dUDP. dUDP + Thioredoxin disulfide + H2O <=> Thioredoxin + UDP (R02018, EC 1.17.4.1). Catalysed by ribonucleoside-diphosphate reductase subunit M1: 103827773, 103835128, 103847573; ribonucleoside-diphosphate reductase subunit M2: 103828727, 103854270, 103875249.
8) dUDP <=> dUTP. ATP + dUDP <=> ADP + dUTP (R02331, EC 2.7.4.6). Catalysed by nucleoside-diphosphate kinase: 103832567, 103833912, 103837465, 103839150, 103853542, 103861529, 103873747.

Reaction sequence 27
1) D-Fructose 6-phosphate <=> D-Mannose 6-phosphate. D-Mannose 6-phosphate <=> D-Fructose 6-phosphate (R00772, EC 5.3.1.8). Catalysed by mannose-6-phosphate isomerase: 103843385, PMI2 (103852367), 103870907.
2) D-Mannose 6-phosphate <=> D-Mannose 1-phosphate (R01818, EC 5.4.2.8). Catalysed by phosphomannomutase: 103858193, 103866239, PMM (103866923).
3) D-Mannose 1-phosphate <=> GDP-mannose. GTP + D-Mannose 1-phosphate <=> Diphosphate + GDP-mannose (R00885, EC 2.7.7.13). Catalysed by mannose-1-phosphate guanylyltransferase: 103830680, 103831949, 103852926, VTC1 (103857881), 103858576, 103861976, 103861979, 103864220, 103865745, 103867013.
4) GDP-mannose <=> GDP-L-galactose (R00889, EC 5.1.3.18). Catalysed by GDP-D-mannose 3', 5'-epimerase: 103854620, GME (103874594).
5) GDP-L-galactose <=> beta-L-Galactose 1-phosphate. GDP-L-galactose + D-Mannose 1-phosphate <=> beta-L-Galactose 1-phosphate + GDP-mannose (R07678, EC 2.7.7.69). Catalysed by GDP-L-galactose phosphorylase: 103834830, 103851903, 103861660, VTC2 (103866673).
6) beta-L-Galactose 1-phosphate <=> L-Galactose. beta-L-Galactose 1-phosphate + H2O <=> L-Galactose + Orthophosphate (R07674, EC 3.1.3.93). Catalysed by inositol-phosphate phosphatase / L-galactose 1-phosphate phosphatase: LOC103870884 (103870884); inositol-phosphate phosphatase / L-galactose 1-phosphate phosphatase / histidinol-phosphatase: 103835143.
7) L-Galactose <=> L-Galactono-1,4-lactone. L-Galactose + NAD+ <=> L-Galactono-1,4-lactone + NADH + H+ (R07675, EC 1.1.1.316). Catalysed by L-galactose dehydrogenase: 103834464, GDH (103862253).
8) L-Galactono-1,4-lactone <=> Ascorbate. L-Galactono-1,4-lactone + 2 Ferricytochrome c <=> Ascorbate + 2 Ferrocytochrome c + 2 H+ (R00640, EC 1.3.2.3). Catalysed by L-galactono-1,4-lactone dehydrogenase: GLDH (103873188).

Reaction sequence 28
1) Geranylgeranyl diphosphate <=> ent-Copalyl diphosphate (R02068, EC 5.5.1.13). Catalysed by ent-copalyl diphosphate synthase: 103836713, 103860100.
2) ent-Copalyl diphosphate <=> ent-Kaurene. ent-Copalyl diphosphate <=> ent-Kaurene + Diphosphate (R05092, EC 4.2.3.19). Catalysed by ent-kaurene synthase: 103832422.
3) ent-Kaurene <=> Kaur-16-en-18-ol. ent-Kaurene + [Reduced NADPH---hemoprotein reductase] + Oxygen <=> Kaur-16-en-18-ol + [Oxidized NADPH---hemoprotein reductase] + H2O (R06291, EC 1.14.14.86). Catalysed by ent-kaurene oxidase: 103874435.
4) Kaur-16-en-18-ol <=> Kaur-16-en-18-al. Kaur-16-en-18-ol + [Reduced NADPH---hemoprotein reductase] + Oxygen <=> Kaur-16-en-18-al + [Oxidized NADPH---hemoprotein reductase] + 2 H2O (R06292, EC 1.14.14.86). Catalysed by ent-kaurene oxidase: 103874435.
5) Kaur-16-en-18-al <=> Kaur-16-en-18-oic acid. Kaur-16-en-18-al + [Reduced NADPH---hemoprotein reductase] + Oxygen <=> Kaur-16-en-18-oic acid + [Oxidized NADPH---hemoprotein reductase] + H2O (R06293, EC 1.14.14.86). Catalysed by ent-kaurene oxidase: 103874435.
6) Kaur-16-en-18-oic acid <=> ent-7alpha-Hydroxykaur-16-en-19-oic acid. Kaur-16-en-18-oic acid + [Reduced NADPH---hemoprotein reductase] + Oxygen <=> ent-7alpha-Hydroxykaur-16-en-19-oic acid + [Oxidized NADPH---hemoprotein reductase] + H2O (R06294, EC 1.14.14.107). Catalysed by ent-kaurenoic acid monooxygenase: 103844165, 103867649.
7) ent-7alpha-Hydroxykaur-16-en-19-oic acid <=> Gibberellin A12 aldehyde. ent-7alpha-Hydroxykaur-16-en-19-oic acid + [Reduced NADPH---hemoprotein reductase] + Oxygen <=> Gibberellin A12 aldehyde + [Oxidized NADPH---hemoprotein reductase] + 2 H2O (R06295, EC 1.14.14.107). Catalysed by ent-kaurenoic acid monooxygenase: 103844165, 103867649.
8) Gibberellin A12 aldehyde <=> Gibberellin A12. Gibberellin A12 aldehyde + [Reduced NADPH---hemoprotein reductase] + Oxygen <=> Gibberellin A12 + [Oxidized NADPH---hemoprotein reductase] + H2O (R06297, EC 1.14.14.107). Catalysed by ent-kaurenoic acid monooxygenase: 103844165, 103867649.

Reaction sequence 29
1) Gibberellin A12 <=> Gibberellin A15 open lactone. Gibberellin A12 + 2-Oxoglutarate + Oxygen <=> Gibberellin A15 open lactone + Succinate + CO2 (R06322, EC 1.14.11.12). Catalysed by gibberellin-44 dioxygenase: 103830232, 103832808, 103833135, 103838464, 103847081, 103849293, 103850646, 103852126, 103861559, 103863201, 103874656.
2) Gibberellin A15 open lactone <=> Gibberellin A24. Gibberellin A15 open lactone + 2-Oxoglutarate + Oxygen <=> Gibberellin A24 + Succinate + CO2 + H2O (R06323, EC 1.14.11.12). Catalysed by gibberellin-44 dioxygenase: 103830232, 103832808, 103833135, 103838464, 103847081, 103849293, 103850646, 103852126, 103861559, 103863201, 103874656.
3) Gibberellin A24 <=> Gibberellin A9. Gibberellin A24 <=> Gibberellin A9 + CO2 (R06326, EC 1.14.11.12). Catalysed by gibberellin-44 dioxygenase: 103830232, 103832808, 103833135, 103838464, 103847081, 103849293, 103850646, 103852126, 103861559, 103863201, 103874656.
4) Gibberellin A9 <=> Gibberellin A4. Gibberellin A9 + 2-Oxoglutarate + Oxygen <=> Gibberellin A4 + Succinate + CO2 (R06336, EC 1.14.11.15). Catalysed by gibberellin 3beta-dioxygenase: 103832494, 103834178, 103842895, 103853267, 103853269, 103872350.
5) New starting compound: Gibberellin A53 <=> Gibberellin A44 diacid. Gibberellin A53 + 2-Oxoglutarate + Oxygen <=> Gibberellin A44 diacid + Succinate + CO2 (R05097, EC 1.14.11.12). Catalysed by gibberellin-44 dioxygenase: 103830232, 103832808, 103833135, 103838464, 103847081, 103849293, 103850646, 103852126, 103861559, 103863201, 103874656.
6) Gibberellin A44 diacid <=> Gibberellin A19. Gibberellin A44 diacid + 2-Oxoglutarate + Oxygen <=> Gibberellin A19 + Succinate + CO2 + H2O (R03806, EC 1.14.11.12). Catalysed by gibberellin-44 dioxygenase: 103830232, 103832808, 103833135, 103838464, 103847081, 103849293, 103850646, 103852126, 103861559, 103863201, 103874656.
7) Gibberellin A19 <=> Gibberellin A20. Gibberellin A19 + 2 2-Oxoglutarate + 2 Oxygen <=> Gibberellin A20 + 3 CO2 + 2 Succinate + H2O (R03807, EC 1.14.11.12). Catalysed by gibberellin-44 dioxygenase: 103830232, 103832808, 103833135, 103838464, 103847081, 103849293, 103850646, 103852126, 103861559, 103863201, 103874656.
8) Gibberellin A20 <=> Gibberellin A1. Gibberellin A20 + 2-Oxoglutarate + Oxygen <=> Gibberellin A1 + Succinate + CO2 (R03009, EC 1.14.11.15). Catalysed by gibberellin 3beta-dioxygenase: 103832494, 103834178, 103842895, 103853267, 103853269, 103872350.

Reaction sequence 30
1) Phosphoenolpyruvate + D-Erythrose 4-phosphate <=> 2-Dehydro-3-deoxy-D-arabino-heptonate 7-phosphate. Phosphoenolpyruvate + D-Erythrose 4-phosphate + H2O <=> 2-Dehydro-3-deoxy-D-arabino-heptonate 7-phosphate + Orthophosphate (R01826, EC 2.5.1.54). Catalysed by 3-deoxy-7-phosphoheptulonate synthase: 103832310, 103835703, 103846297, 103854257, 103869052.
2) 2-Dehydro-3-deoxy-D-arabino-heptonate 7-phosphate <=> 3-Dehydroquinate. 2-Dehydro-3-deoxy-D-arabino-heptonate 7-phosphate <=> 3-Dehydroquinate + Orthophosphate (R03083, EC 4.2.3.4). Catalysed by 3-dehydroquinate synthase: 103837671.
3) 3-Dehydroquinate <=> 3-Dehydroshikimate. 3-Dehydroquinate <=> 3-Dehydroshikimate + H2O (R03084, EC 4.2.1.10). Catalysed by 3-dehydroquinate dehydratase / shikimate dehydrogenase: 103849983, 103854474, 103859154.
4) 3-Dehydroshikimate <=> Shikimate. Shikimate + NADP+ <=> 3-Dehydroshikimate + NADPH + H+ (R02413, EC 1.1.1.25). Catalysed by 3-dehydroquinate dehydratase / shikimate dehydrogenase: 103849983, 103854474, 103859154.
5) Shikimate <=> Shikimate 3-phosphate. ATP + Shikimate <=> ADP + Shikimate 3-phosphate (R02412, EC 2.7.1.71). Catalysed by shikimate kinase: 103850170, 103864307.
6) Shikimate 3-phosphate <=> 5-O-(1-Carboxyvinyl)-3-phosphoshikimate. Phosphoenolpyruvate + Shikimate 3-phosphate <=> Orthophosphate + 5-O-(1-Carboxyvinyl)-3-phosphoshikimate (R03460, EC 2.5.1.19). Catalysed by 3-phosphoshikimate 1-carboxyvinyltransferase: 103858170, 103866199, 103867748.
7) 5-O-(1-Carboxyvinyl)-3-phosphoshikimate <=> Chorismate. 5-O-(1-Carboxyvinyl)-3-phosphoshikimate <=> Chorismate + Orthophosphate (R01714, EC 4.2.3.5). Catalysed by chorismate synthase: 103832977, 103868667.

Reaction sequence 31
1) Acetyl-CoA <=> Acetoacetyl-CoA. Reaction R00238 (103837242, 103839509, 103854526, 103874937, 103836556, 103854565, 103857473, 103865244, 103867566), as in step 28 of reaction sequence 2.
2) Acetoacetyl-CoA + Acetyl-CoA <=> (S)-3-Hydroxy-3-methylglutaryl-CoA. (S)-3-Hydroxy-3-methylglutaryl-CoA + CoA <=> Acetyl-CoA + H2O + Acetoacetyl-CoA (R01978, EC 2.3.3.10). Catalysed by hydroxymethylglutaryl-CoA synthase: 103828819, 103853500.
3) (S)-3-Hydroxy-3-methylglutaryl-CoA <=> (R)-Mevalonate. (R)-Mevalonate + CoA + 2 NADP+ <=> (S)-3-Hydroxy-3-methylglutaryl-CoA + 2 NADPH + 2 H+ (R02082, EC 1.1.1.34). Catalysed by hydroxymethylglutaryl-CoA reductase (NADPH): 103832111, 103845964, 103853029.
4) (R)-Mevalonate <=> (R)-5-Phosphomevalonate. ATP + (R)-Mevalonate <=> ADP + (R)-5-Phosphomevalonate (R02245, EC 2.7.1.36). Catalysed by mevalonate kinase: LOC103837181 (103837181), LOC103854657 (103854657).
5) (R)-5-Phosphomevalonate <=> (R)-5-Diphosphomevalonate. ATP + (R)-5-Phosphomevalonate <=> ADP + (R)-5-Diphosphomevalonate (R03245, EC 2.7.4.2). Catalysed by phosphomevalonate kinase: 103833683.
6) (R)-5-Diphosphomevalonate <=> Isopentenyl diphosphate. ATP + (R)-5-Diphosphomevalonate <=> ADP + Orthophosphate + Isopentenyl diphosphate + CO2 (R01121, EC 4.1.1.33). Catalysed by diphosphomevalonate decarboxylase: 103841340, 103863245.
7) Isopentenyl diphosphate <=> Dimethylallyl diphosphate. Reaction R01123 (103843595, 103856195, 103858983, 103870894), as in step 8 of reaction sequence 24.

Reaction sequence 32
1) Chorismate <=> Anthranilate. Chorismate + Ammonia <=> Anthranilate + Pyruvate + H2O (R00985, EC 4.1.3.27). Catalysed by anthranilate synthase component I: 103846914, 103855638, 103858269; anthranilate synthase component II: 103835440, 103839088. Alternatively: Chorismate + L-Glutamine <=> Anthranilate + Pyruvate + L-Glutamate (R00986, EC 4.1.3.27). Catalysed by anthranilate synthase component I: 103846914, 103855638, 103858269; anthranilate synthase component II: 103835440, 103839088.
2) Anthranilate <=> N-(5-Phospho-D-ribosyl)anthranilate. N-(5-Phospho-D-ribosyl)anthranilate + Diphosphate <=> Anthranilate + 5-Phospho-alpha-D-ribose 1-diphosphate (R01073, EC 2.4.2.18). Catalysed by anthranilate phosphoribosyltransferase: 103845884, 103851145.
3) N-(5-Phospho-D-ribosyl)anthranilate <=> 1-(2-Carboxyphenylamino)-1-deoxy-D-ribulose 5-phosphate (R03509, EC 5.3.1.24). Catalysed by phosphoribosylanthranilate isomerase: 103850592.
4) 1-(2-Carboxyphenylamino)-1-deoxy-D-ribulose 5-phosphate <=> Indoleglycerol phosphate. 1-(2-Carboxyphenylamino)-1-deoxy-D-ribulose 5-phosphate <=> Indoleglycerol phosphate + CO2 + H2O (R03508, EC 4.1.1.48). Catalysed by indole-3-glycerol phosphate synthase: 103860298, 103874936.
5) Indoleglycerol phosphate <=> L-Tryptophan. L-Serine + Indoleglycerol phosphate <=> L-Tryptophan + D-Glyceraldehyde 3-phosphate + H2O (R02722, EC 4.2.1.20). Catalysed by tryptophan synthase alpha chain: 103836728, 103841367; tryptophan synthase beta chain: 103836224, 103836225, 103837846, 103844934, 103861672; tryptophan synthase beta chain: 103850119, 103863791, 103864163.

Reaction sequence 33
1) L-Glutamate <=> N-Acetyl-L-glutamate. Acetyl-CoA + L-Glutamate <=> CoA + N-Acetyl-L-glutamate (R00259, EC 2.3.1.1). Catalysed by glutamate N-acetyltransferase / amino-acid N-acetyltransferase: 103865603, 103867192; amino-acid N-acetyltransferase: 103858470, 103862568.
2) N-Acetyl-L-glutamate <=> N-Acetyl-L-glutamate 5-phosphate. ATP + N-Acetyl-L-glutamate <=> ADP + N-Acetyl-L-glutamate 5-phosphate (R02649, EC 2.7.2.8). Catalysed by acetylglutamate kinase: 103841661, 103863039.
3) N-Acetyl-L-glutamate 5-phosphate <=> N-Acetyl-L-glutamate 5-semialdehyde. N-Acetyl-L-glutamate 5-semialdehyde + Orthophosphate + NADP+ <=> N-Acetyl-L-glutamate 5-phosphate + NADPH + H+ (R03443, EC 1.2.1.38). Catalysed by N-acetyl-gamma-glutamyl-phosphate reductase: 103838075.
4) N-Acetyl-L-glutamate 5-semialdehyde <=> N-Acetylornithine. N-Acetylornithine + 2-Oxoglutarate <=> N-Acetyl-L-glutamate 5-semialdehyde + L-Glutamate (R02283, EC 2.6.1.11). Catalysed by acetylornithine aminotransferase: 103832472, 103853233.
5) N-Acetylornithine <=> L-Ornithine. N-Acetylornithine + H2O <=> Acetate + L-Ornithine (R00669, EC 3.5.1.14, 3.5.1.16). Catalysed by acetylornithine deacetylase: 103855796, 103860949; aminoacylase: 103827501, 103828110, 103847925. Alternatively: N-Acetylornithine + L-Glutamate <=> L-Ornithine + N-Acetyl-L-glutamate (R02282, EC 2.3.1.35). Catalysed by glutamate N-acetyltransferase / amino-acid N-acetyltransferase: 103865603, 103867192.

Reaction sequence 34
1) Uracil <=> 5,6-Dihydrouracil. 5,6-Dihydrouracil + NADP+ <=> Uracil + NADPH + H+ (R00978, EC 1.3.1.2). Catalysed by dihydropyrimidine dehydrogenase (NADP+): 103839011, 103869649.
2) 5,6-Dihydrouracil <=> 3-Ureidopropionate. 5,6-Dihydrouracil + H2O <=> 3-Ureidopropionate (R02269, EC 3.5.2.2). Catalysed by dihydropyrimidinase: 103846659.
3) 3-Ureidopropionate <=> beta-Alanine. 3-Ureidopropionate + H2O <=> beta-Alanine + CO2 + Ammonia (R00905, EC 3.5.1.6). Catalysed by beta-ureidopropionase: 103837528, 103873861.
4) New starting compound: Thymine <=> (R)-5,6-Dihydrothymine. (R)-5,6-Dihydrothymine + NADP+ <=> Thymine + NADPH + H+ (R01415, EC 1.3.1.2). Catalysed by dihydropyrimidine dehydrogenase (NADP+): 103839011, 103869649.
5) (R)-5,6-Dihydrothymine <=> (R)-3-Ureidoisobutyrate. (R)-5,6-Dihydrothymine + H2O <=> (R)-3-Ureidoisobutyrate (R03055, EC 3.5.2.2). Catalysed by dihydropyrimidinase: 103846659.
6) (R)-3-Ureidoisobutyrate <=> (R)-3-Amino-2-methylpropanoate. (R)-3-Ureidoisobutyrate + H2O <=> (R)-3-Amino-2-methylpropanoate + CO2 + Ammonia (R04666, EC 3.5.1.6). Catalysed by beta-ureidopropionase: 103837528, 103873861.

Reaction sequence 35
1) Acetyl-CoA + Oxaloacetate <=> Citrate. Reaction R00351 (103830182, 103841749, 103841750, 103858130, 103862913, 103862961, 103866133, 103866666), as in step 1 of reaction sequence 8.
2) Citrate <=> cis-Aconitate. Reaction R01325 (103834825, 103834926, 103860340, 103871912, 103873312), as in step 2 of reaction sequence 8.
3) cis-Aconitate <=> Isocitrate. Reaction R01900 (103834825, 103834926, 103860340, 103871912, 103873312), as in step 2 of reaction sequence 8.
4) Isocitrate <=> Glyoxylate. Isocitrate <=> Succinate + Glyoxylate (R00479, EC 4.1.3.1). Catalysed by isocitrate/methylisocitrate lyase: 103859922, 103869151.
5) Acetyl-CoA + Glyoxylate <=> (S)-Malate. (S)-Malate + CoA <=> Acetyl-CoA + H2O + Glyoxylate (R00472, EC 2.3.3.9). Catalysed by malate synthase: 103850517.
6) (S)-Malate <=> Oxaloacetate. Reaction R00342 (103836575, 103839246, 103844258, 103845103, 103832683, 103847223, 103850366, 103864390, 103868444, 103871139, 103872206, 103873232), as in step 10 of reaction sequence 8.

Reaction sequence 36
1) Phosphoenolpyruvate <=> Oxaloacetate. Orthophosphate + Oxaloacetate <=> H2O + Phosphoenolpyruvate + CO2 (R00345, EC 4.1.1.31). Catalysed by phosphoenolpyruvate carboxylase: 103830950, 103832677, 103840598, 103859599, 103865958, 103866650, 103869972.
2) Oxaloacetate <=> L-Aspartate. L-Aspartate + 2-Oxoglutarate <=> Oxaloacetate + L-Glutamate (R00355, EC 2.6.1.1). Catalysed by aspartate aminotransferase, chloroplastic: 103851376, 103862102; aspartate aminotransferase, cytoplasmic: 103838043, 103838363, 103845742, 103848200, 103851283, 103855915; aspartate aminotransferase, mitochondrial: 103865090.
3) L-Aspartate <=> Oxaloacetate. Reaction R00355 (103851376, 103862102, 103838043, 103838363, 103845742, 103848200, 103851283, 103855915, 103865090), as in step 2 of reaction sequence 36.
4) Oxaloacetate <=> (S)-Malate. Reaction R00342 (103836575, 103839246, 103844258, 103845103, 103832683, 103847223, 103850366, 103864390, 103868444, 103871139, 103872206, 103873232), as in step 10 of reaction sequence 8.
5) (S)-Malate <=> Pyruvate. (S)-Malate + NAD+ <=> Pyruvate + CO2 + NADH + H+ (R00214, EC 1.1.1.39). Catalysed by malate dehydrogenase (decarboxylating): 103836911, 103837635, 103858863.
6) Pyruvate <=> L-Alanine. L-Alanine + 2-Oxoglutarate <=> Pyruvate + L-Glutamate (R00258, EC 2.6.1.2). Catalysed by alanine transaminase: 103835961, 103842798, 103872517; glutamate--glyoxylate aminotransferase: 103829276, 103831592, 103835672, 103840779.
7) L-Alanine <=> Pyruvate. Reaction R00258 (103835961, 103842798, 103872517, 103829276, 103831592, 103835672, 103840779), as in step 6 of reaction sequence 36.
8) Pyruvate <=> Phosphoenolpyruvate. ATP + Pyruvate + Orthophosphate <=> AMP + Phosphoenolpyruvate + Diphosphate (R00206, EC 2.7.9.1). Catalysed by pyruvate, orthophosphate dikinase: 103860785, 103870831.

Reaction sequence 37
1) UDP <=> dUDP. Reaction R02018 (103827773, 103835128, 103847573, 103828727, 103854270, 103875249), as in step 7 of reaction sequence 26.
2) dUDP <=> dUTP. Reaction R02331 (103832567, 103833912, 103837465, 103839150, 103853542, 103861529, 103873747), as in step 8 of reaction sequence 26.
3) dUTP <=> dUMP. dUTP + H2O <=> dUMP + Diphosphate (R02100, EC 3.6.1.23). Catalysed by dUTP diphosphatase: 103873282.
4) dUMP <=> dTMP. dUMP + 5,10-Methylenetetrahydrofolate <=> Dihydrofolate + dTMP (R02101, EC 2.1.1.45). Catalysed by dihydrofolate reductase / thymidylate synthase: 103836808, 103858399, 103860451, 103862355.
5) dTMP <=> dTDP. ATP + dTMP <=> ADP + dTDP (R02094, EC 2.7.4.9). Catalysed by dTMP kinase: 103845368.
6) dTDP <=> dTTP. ATP + dTDP <=> ADP + dTTP (R02093, EC 2.7.4.6). Catalysed by nucleoside-diphosphate kinase: 103832567, 103833912, 103837465, 103839150, 103853542, 103861529, 103873747.

Reaction sequence 38 (genes listed for only part of it)
1) Glycine + NAD+ <=> ADP-5-ethyl-4-methylthiazole-2-carboxylate. NAD+ + Glycine + [Protein]-L-cysteine <=> ADP-5-ethyl-4-methylthiazole-2-carboxylate + Nicotinamide + [Protein]-dehydroalanine + 3 H2O (R10685, EC 2.4.2.60). Catalysed by cysteine-dependent adenosine diphosphate thiazole synthase: 103844930, 103851941, 103857026.
2) ADP-5-ethyl-4-methylthiazole-2-carboxylate <=> 2-(2-Carboxy-4-methylthiazol-5-yl)ethyl phosphate. Reaction R10711. No gene is listed for this step.
3) New starting compound: Aminoimidazole ribotide <=> 4-Amino-2-methyl-5-(phosphooxymethyl)pyrimidine. Aminoimidazole ribotide + S-Adenosyl-L-methionine <=> 4-Amino-2-methyl-5-(phosphooxymethyl)pyrimidine + 5'-Deoxyadenosine + L-Methionine + Formate + CO (R03472, EC 4.1.99.17). Catalysed by phosphomethylpyrimidine synthase: 103868019.
4) 4-Amino-2-methyl-5-(phosphooxymethyl)pyrimidine <=> 4-Amino-5-hydroxymethyl-2-methylpyrimidine diphosphate. ATP + 4-Amino-2-methyl-5-(phosphooxymethyl)pyrimidine <=> ADP + 4-Amino-5-hydroxymethyl-2-methylpyrimidine diphosphate (R04509, EC 2.7.4.7). Catalysed by hydroxymethylpyrimidine kinase / phosphomethylpyrimidine kinase / thiamine-phosphate diphosphorylase: 103840813.
5) 4-Amino-5-hydroxymethyl-2-methylpyrimidine diphosphate + 2-(2-Carboxy-4-methylthiazol-5-yl)ethyl phosphate <=> Thiamin monophosphate. 4-Amino-5-hydroxymethyl-2-methylpyrimidine diphosphate + 2-(2-Carboxy-4-methylthiazol-5-yl)ethyl phosphate <=> Thiamin monophosphate + Diphosphate + CO2 (R10712, EC 2.5.1.3). Catalysed by hydroxymethylpyrimidine kinase / phosphomethylpyrimidine kinase / thiamine-phosphate diphosphorylase: 103840813.
6) Thiamin monophosphate <=> Thiamine. Thiamin monophosphate + H2O <=> Thiamine + Orthophosphate (R02135, EC 3.1.3.100). Catalysed by ribosome biogenesis GTPase / thiamine phosphate phosphatase: 103831170; thiamine phosphate phosphatase / amino-HMP aminohydrolase: 103833758.
7) Thiamine <=> Thiamin diphosphate. ATP + Thiamine <=> AMP + Thiamin diphosphate (R00619, EC 2.7.6.2). Catalysed by thiamine pyrophosphokinase: 103836640, 103844552.

Reaction sequence 39
1) IMP <=> Xanthosine 5'-phosphate. IMP + NAD+ + H2O <=> Xanthosine 5'-phosphate + NADH + H+ (R01130, EC 1.1.1.205). Catalysed by IMP dehydrogenase: 103832423, 103872425.
2) Xanthosine 5'-phosphate <=> GMP. ATP + Xanthosine 5'-phosphate + Ammonia <=> AMP + Diphosphate + GMP (R01230, EC 6.3.5.2). Catalysed by GMP synthase (glutamine-hydrolysing): 103838090. Alternatively: ATP + Xanthosine 5'-phosphate + L-Glutamine + H2O <=> AMP + Diphosphate + GMP + L-Glutamate (R01231, EC 6.3.5.2). Catalysed by GMP synthase (glutamine-hydrolysing): 103838090.
3) GMP <=> GDP. ATP + GMP <=> ADP + GDP (R00332, EC 2.7.4.8). Catalysed by guanylate kinase: 103830108, 103841660, 103854463, 103863040.
4) GDP <=> GTP. ATP + GDP <=> ADP + GTP (R00330, EC 2.7.4.6). Catalysed by nucleoside-diphosphate kinase: 103832567, 103833912, 103837465, 103839150, 103853542, 103861529, 103873747.

Reaction sequence 40
1) UMP <=> UDP. ATP + UMP <=> ADP + UDP (R00158, EC 2.7.4.14, 2.7.4.22). Catalysed by uridylate kinase: 103859763, 103869536; UMP-CMP kinase: 103837127, 103841868, 103854712, 103863071, 103874463.
2) UDP <=> UTP. ATP + UDP <=> ADP + UTP (R00156, EC 2.7.4.6). Catalysed by nucleoside-diphosphate kinase: 103832567, 103833912, 103837465, 103839150, 103853542, 103861529, 103873747.
3) UTP <=> CTP. ATP + UTP + Ammonia <=> ADP + Orthophosphate + CTP (R00571, EC 6.3.4.2). Catalysed by CTP synthase: 103828798, 103840297, 103845327, 103853347, 103858122, 103861195, 103867409, 103870238. Alternatively: ATP + UTP + L-Glutamine + H2O <=> ADP + Orthophosphate + CTP + L-Glutamate (R00573, EC 6.3.4.2). Catalysed by CTP synthase: 103828798, 103840297, 103845327, 103853347, 103858122, 103861195, 103867409, 103870238.
4) CTP <=> CDP. ATP + CDP <=> ADP + CTP (R00570, EC 2.7.4.6). Catalysed by nucleoside-diphosphate kinase: 103832567, 103833912, 103837465, 103839150, 103853542, 103861529, 103873747.

Reaction sequence 41
1) L-Phenylalanine <=> trans-Cinnamate. Reaction R00697 (103829920, 103841251, 103863433, 103864245, 103865574, 103867229, 103870475), as in step 1 of reaction sequence 7.
2) trans-Cinnamate <=> 4-Coumarate. Reaction R02253 (103857322, 103857323, 103865042, 103865043, 103867954), as in step 2 of reaction sequence 7.
3) 4-Coumarate <=> p-Coumaroyl-CoA. Reaction R01616 (103831048, 103838045, 103839764, 103839765, 103855040, 103857048, 103859897, 103859898, 103868556, 103869195, 103869196, 103869197), as in step 4 of reaction sequence 7.
4) p-Coumaroyl-CoA <=> Naringenin chalcone. p-Coumaroyl-CoA + 3 Malonyl-CoA <=> Naringenin chalcone + 4 CoA + 3 CO2 (R01613, EC 2.3.1.74). Catalysed by chalcone synthase: 103836793, 103846527, 103850907, 103854548, 103856040.
5) Naringenin chalcone <=> Naringenin. Naringenin <=> Naringenin chalcone (R02446, EC 5.5.1.6). Catalysed by chalcone isomerase: 103830010, 103841428, 103841431, 103846880.

Reaction sequence 42
1) L-Tyrosine <=> 3-(4-Hydroxyphenyl)pyruvate. L-Tyrosine + 2-Oxoglutarate <=> 3-(4-Hydroxyphenyl)pyruvate + L-Glutamate (R00734, EC 2.6.1.1, 2.6.1.5, 2.6.1.9). Catalysed by aspartate aminotransferase, chloroplastic: 103851376, 103862102; tyrosine aminotransferase: 103842224, 103842591, 103852000, 103854450, 103858362, 103861413, 103861830, 103868301; histidinol-phosphate aminotransferase: LOC103832256, LOC103852737; aspartate aminotransferase, cytoplasmic: 103838043, 103838363, 103845742, 103848200, 103851283, 103855915; aspartate aminotransferase, mitochondrial: 103865090; bifunctional aspartate aminotransferase and glutamate/aspartate-prephenate aminotransferase: 103837904, 103864337.
2) 3-(4-Hydroxyphenyl)pyruvate <=> Homogentisate. 3-(4-Hydroxyphenyl)pyruvate + Oxygen <=> Homogentisate + CO2 (R02521, EC 1.13.11.27). Catalysed by 4-hydroxyphenylpyruvate dioxygenase: 103843547, 103844028.
3) Homogentisate <=> 4-Maleylacetoacetate. Homogentisate + Oxygen <=> 4-Maleylacetoacetate (R02519, EC 1.13.11.5). Catalysed by homogentisate 1,2-dioxygenase: 103851993.
4) 4-Maleylacetoacetate <=> 4-Fumarylacetoacetate (R03181, EC 5.2.1.2). Catalysed by maleylacetoacetate isomerase: 103827521, 103839444, 103854004.
5) 4-Fumarylacetoacetate <=> Acetoacetate + Fumarate. Acetoacetate + Fumarate <=> 4-Fumarylacetoacetate + H2O (R01364, EC 3.7.1.2). Catalysed by fumarylacetoacetase: 103872031.

Reaction sequence 43
1) L-Aspartate <=> Iminoaspartate. L-Aspartate + Oxygen <=> Iminoaspartate + Hydrogen peroxide (R00481, EC 1.4.3.16). Catalysed by L-aspartate oxidase: 103846459.
2) Iminoaspartate <=> Quinolinate. Quinolinate + 2 H2O + Orthophosphate <=> Iminoaspartate + Glycerone phosphate (R04292, EC 2.5.1.72). Catalysed by quinolinate synthase: 103843868.
3) Quinolinate <=> Nicotinate D-ribonucleotide. Nicotinate D-ribonucleotide + Diphosphate + CO2 <=> Quinolinate + 5-Phospho-alpha-D-ribose 1-diphosphate (R03348, EC 2.4.2.19). Catalysed by nicotinate-nucleotide pyrophosphorylase (carboxylating): 103854084.
4) Nicotinate D-ribonucleotide <=> Deamino-NAD+. ATP + Nicotinate D-ribonucleotide <=> Diphosphate + Deamino-NAD+ (R03005, EC 2.7.7.1, 2.7.7.18). Catalysed by nicotinamide mononucleotide adenylyltransferase: 103845023, 103856966.
5) Deamino-NAD+ <=> NAD+. ATP + Deamino-NAD+ + L-Glutamine + H2O <=> AMP + Diphosphate + NAD+ + L-Glutamate (R00257, EC 6.3.5.1). Catalysed by NAD+ synthase (glutamine-hydrolysing): LOC103832617 (103832617), LOC103871059 (103871059).

Reaction sequence 44
1) Pantothenate <=> D-4'-Phosphopantothenate. ATP + Pantothenate <=> ADP + D-4'-Phosphopantothenate (R03018, EC 2.7.1.33). Catalysed by type II pantothenate kinase: 103838510.
2) D-4'-Phosphopantothenate <=> (R)-4'-Phosphopantothenoyl-L-cysteine. ATP + D-4'-Phosphopantothenate + L-Cysteine <=> AMP + Diphosphate + (R)-4'-Phosphopantothenoyl-L-cysteine (R04230, EC 6.3.2.51). Catalysed by phosphopantothenate---cysteine ligase (ATP): 103847479, 103850438.
3) (R)-4'-Phosphopantothenoyl-L-cysteine <=> Pantetheine 4'-phosphate. (R)-4'-Phosphopantothenoyl-L-cysteine <=> Pantetheine 4'-phosphate + CO2 (R03269, EC 4.1.1.36). Catalysed by phosphopantothenoylcysteine decarboxylase: 103838873, 103859738, 103869618.
4) Pantetheine 4'-phosphate <=> Dephospho-CoA. ATP + Pantetheine 4'-phosphate <=> Diphosphate + Dephospho-CoA (R03035, EC 2.7.7.3). Catalysed by pantetheine-phosphate adenylyltransferase: 103828407, 103837849.
5) Dephospho-CoA <=> CoA. ATP + Dephospho-CoA <=> ADP + CoA (R00130, EC 2.7.1.24). Catalysed by dephospho-CoA kinase: 103829675, 103858318.

Reaction sequence 45
1) Pimeloyl-[acyl-carrier protein] <=> 8-Amino-7-oxononanoate. Pimeloyl-[acyl-carrier protein] + L-Alanine <=> 8-Amino-7-oxononanoate + Acyl-carrier protein + CO2 (R10124, EC 2.3.1.47). Catalysed by 8-amino-7-oxononanoate synthase: 103847272.
2) New starting compound: Pimeloyl-CoA <=> 8-Amino-7-oxononanoate. Pimeloyl-CoA + L-Alanine <=> 8-Amino-7-oxononanoate + CoA + CO2 (R03210, EC 2.3.1.47). Catalysed by 8-amino-7-oxononanoate synthase: 103847272.
3) 8-Amino-7-oxononanoate <=> 7,8-Diaminononanoate. S-Adenosyl-L-methionine + 8-Amino-7-oxononanoate <=> S-Adenosyl-4-methylthio-2-oxobutanoate + 7,8-Diaminononanoate (R03231, EC 2.6.1.62). Catalysed by bifunctional dethiobiotin synthetase / spermidine---8-amino-7-oxononanoate transaminase: 103845194, 103856746, 103871196.
4) 7,8-Diaminononanoate <=> Dethiobiotin. ATP + 7,8-Diaminononanoate + CO2 <=> ADP + Orthophosphate + Dethiobiotin (R03182, EC 6.3.3.3). Catalysed by bifunctional dethiobiotin synthetase / spermidine---8-amino-7-oxononanoate transaminase: 103845194, 103856746, 103871196.
5) Dethiobiotin <=> Biotin. Dethiobiotin + Sulfur donor + 2 S-Adenosyl-L-methionine + 2 e- + 2 H+ <=> Biotin + 2 L-Methionine + 2 5'-Deoxyadenosine (R01078, EC 2.8.1.6). Catalysed by biotin synthase: 103858066, 103866710.

Name of this pathway: Metabolic pathways - Brassica rapa (field mustard)
KEGG pathway brp01100
